One subsystem of AGORA2 Streptococcus agalactiae GB00557, a genome-scale metabolic model of Streptococcus agalactiae GB00557, version 2.01: 22 reactions and 36 genes.

1. acetate kinase, EC 2.7.2.1
   Acetate + ATP <-> Acetyl phosphate + ADP  (cytosol)
   Genes: WP_000047534.1 or SAG0329_RS112620

2. phosphotransacetylase, EC 2.3.1.8
   Acetyl-CoA + phosphate <-> Acetyl phosphate + CoA  (cytosol)
   Genes: SAG0329_RS119720 or WP_032456148.1

3. acetoin dehydrogenase, EC 1.1.1.5
   (R)-Acetoin + NAD+ -> Diacetyl + H+ + NADH  (cytosol)
   Genes: SAG0329_RS114010

4. (R)-Acetoin racemase
   (R)-Acetoin <-> (S)-Acetoin  (cytosol)
   Genes: rpe [WP_000106173.1] or SAG0329_RS112930

5. alcohol dehydrogenase (glycerol), EC 1.1.1.1
   D-Glyceraldehyde + H+ + NADH <-> Glycerol + NAD+  (cytosol)
   Genes: SAG0329_RS114690 or SAG0329_RS114695 or QOR44_RS07990 [WP_001200719.1]

6. S lactate acetaldehyde lyase formate forming
   L-lactate -> Acetaldehyde + Formate  (cytosol)
   Genes: SAG0329_RS115880

7. acetaldehyde dehydrogenase (acetylating), EC 1.2.1.10
   Acetaldehyde + CoA + NAD+ <-> Acetyl-CoA + H+ + NADH  (cytosol)
   Genes: SAG0329_RS114690

8. Acetyl-CoA:carbon-dioxide ligase (ADP-forming), EC 6.4.1.2
   Acetyl-CoA + Carboxybiotin-carboxyl-carrier protein -> Holocarboxylase (biotin covalent bound to Lys residue of apoC) + Malonyl-CoA  (cytosol)
   Genes: SAG0329_RS116575 and SAG0329_RS116580

9. L-Lactate dehydrogenase, irreversible
   2 Ferricytochrome c + L-lactate -> 2 Ferrocytochrome C + 2 H+ + Pyruvate  (cytosol)
   Genes: QOR44_RS04470 [WP_000127487.1] or SAG0329_RS120285 or SAG0329_RS119045 or WP_000197055.1

10. 2-aceto-2-hydroxybutanoate synthase, EC 2.2.1.6
   2-Oxobutanoate + H+ + Pyruvate -> (S)-2-Aceto-2-hydroxybutanoate + CO2  (cytosol)
   Genes: WP_000140341.1

11. D-Lactate Dehydrogenase, EC 1.1.1.28
   D-lactate + NAD+ <-> H+ + NADH + Pyruvate  (cytosol)
   Genes: SAG0329_RS118675 or SAG0329_RS118675

12. pyruvate formate lyase, EC 2.3.1.54
   CoA + Pyruvate -> Acetyl-CoA + Formate  (cytosol)
   Genes: (SAG0329_RS113155 or SAG0329_RS115240) or (SAG0329_RS111685 or SAG0329_RS115210)

13. L-Lactate dehydrogenase (ubiquinone), EC 1.1.2.3
   L-lactate + Ubiquinone-8 -> Pyruvate + Ubiquinol-8  (cytosol)
   Genes: QOR44_RS04470 [WP_000127487.1] or WP_000197055.1 or SAG0329_RS119045 or SAG0329_RS120285

14. L-Lactate dehydrogenase (menaquinone), EC 1.1.2.3
   L-lactate + Menaquinone 8 -> Menaquinol 8 + Pyruvate  (cytosol)
   Genes: WP_000197055.1 or SAG0329_RS119045 or SAG0329_RS120285 or QOR44_RS04470 [WP_000127487.1]

15. Malic Enzyme (NADP), EC 1.1.1.40
   L-malate + NADP+ -> CO2 + NADPH + Pyruvate  (cytosol)
   Genes: SAG0329_RS115330

16. phosphoenolpyruvate carboxylase, reversible, EC 4.1.1.31
   H+ + Oxaloacetate + phosphate <-> CO2 + H2O + Phosphoenolpyruvate  (cytosol)
   Genes: WP_000019275.1 or SAG0329_RS111405

17. Dihydroxyacetone phosphotransferase, EC 2.7.1.121
   glycerone + Phosphoenolpyruvate -> Dihydroxyacetone phosphate + Pyruvate  (cytosol)
   Genes: SAG0329_RS113495 or SAG0329_RS113495 or SAG0329_RS113500 or SAG0329_RS113505

18. Pyrophosphate:acetate phosphotransferase
   Acetate + Diphosphate -> Acetyl phosphate + phosphate  (cytosol)
   Genes: WP_001074356.1 or WP_000237850.1 or SAG0329_RS116365 or SAG0329_RS116170

19. D-Lactate dehydrogenase irreversible, EC 1.1.2.4, 1.1.2.5
   2 Ferricytochrome c + D-lactate -> 2 Ferrocytochrome C + 2 H+ + Pyruvate  (cytosol)
   Genes: SAG0329_RS118675

20. Hydroxyacylglutathione Hydrolase, EC 3.1.2.6
   H2O + (R)-S-lactoylglutathionate(1-) -> Reduced glutathione + H+ + D-lactate  (cytosol)
   Genes: SAG0329_RS114015

21. Lactoylglutathione Lyase, EC 4.4.1.5
   Reduced glutathione + methylglyoxal -> (R)-S-lactoylglutathionate(1-)  (cytosol)
   Genes: WP_001116201.1 or SAG0329_RS117105

22. D-lactate dehydrogenase, EC 1.1.2.4
   D-lactate + Ubiquinone-8 -> Pyruvate + Ubiquinol-8  (cytosol)
   Genes: SAG0329_RS118675

Subsystem: Pyruvate metabolism